One subsystem of AGORA2 Escherichia coli KTE222, a genome-scale metabolic model of Escherichia coli KTE222, version 2.01: 10 reactions and 6 genes.

- N-Acetyl-D-galactosaminyl-1,4-beta-N-acetylneuraminyl-2,3-alpha-D- galactosyl-1,4-beta-D-glucosylceramide + Water ⇌ N-acetylneuraminate + GA2 in the cytosol. N-Acetyl-D-galactosaminyl-(N-acetylneuraminyl)-D-galactosyl-D-glucosylceramide Hydrolase, encoded by WP_000871517.1.
- beta-D-Galactosyl-1,4-beta-D-glucosylceramide + N-acetylneuraminate ⇌ alpha-N-acetylneuraminosyl-(2->3)-beta-D-galactosyl-(1->4)-beta-D-glucosylceramide(1-) + Water in the cytosol. (N-Acetylneuraminyl)-D-galactosyl-D-glucosylceramide hydrolase, encoded by WP_000871517.1.
- beta-D-Galactosyl-1,4-beta-D-glucosylceramide + Water ⇌ D-Galactose + D-glucosyl-N-acylsphingosine in the cytosol. beta-D-Galactosyl-1,4-beta-D-glucosylceramide galactohydrolase, encoded by A17I_RS11680.
- beta-D-Galactosyl-1,4-beta-D-glucosylceramide + Water ⇌ beta D-Galactose + D-glucosyl-N-acylsphingosine in the cytosol. beta-D-Galactosyl-1,4-beta-D-glucosylceramide galactohydrolase, encoded by A17I_RS11680.
- N-acetylneuraminosyl-D-galactosyl-N-acetyl-D-galactosaminyl-(N-acetylneuraminosyl)-D-galactosyl-D-glucosylceramide dianion + Water → N-acetylneuraminate + ganglioside GM1 in the cytosol. Sialidase, Cytosol (Neu2), encoded by WP_000871517.1.
- proton + Palmitoyl-CoA (n-C16:0CoA) + L-serine → (2S)-1-hydroxy-3-oxooctadecan-2-aminium + Carbon dioxide + Coenzyme A in the cytosol. Serine C-Palmitoyltransferase (EC 2.3.1.50), encoded by WP_000184821.1. KEGG R01281; MetaNetX MNXR104347.
- N-methylethanolaminium phosphate(1-) + S-Adenosyl-L-methionine ⇌ Phosphodimethylethanolamine + S-Adenosyl-L-homocysteine + 2 proton in the cytosol. S-Adenosyl-L-Methionine:Methylethanolamine Phosphate N-Methyltransferase (EC 2.1.1.103), encoded by WP_000139065.1. KEGG R06868; MetaNetX MNXR105385.
- Phosphodimethylethanolamine + S-Adenosyl-L-methionine ⇌ S-Adenosyl-L-homocysteine + choline phosphate(1-) in the cytosol. S-Adenosyl-L-Methionine:Phosphodimethylethanolamine N-Methyltransferase (EC 2.1.1.103), encoded by WP_000139065.1. KEGG R06869; MetaNetX MNXR105386.
- Water + sphingomyelin betaine → choline phosphate(1-) + N-acylsphingosine + proton in the cytosol. Sphingomyelin Phosphodiesterase (EC 3.1.4.12), encoded by A17I_RS14305.
- N-acylsphingosine + Phosphatidylcholine → diglyceride + sphingomyelin betaine in the cytosol. Sphingomyelin Synthase (Homo Sapiens), encoded by WP_000461657.1. MetaNetX MNXR104453.

Subsystem: Sphingolipid metabolism